One subsystem of Stanieria-Cyanosphaera (paromita98/RECONSTRUCTION-OF-GENOME-SCALE-METABOLIC-MODEL), a genome-scale metabolic model of Stanieria cyanosphaera: 5 reactions and 1 gene.

1. ATP:nicotinamide-nucleotide adenylyltransferase, EC 2.7.7.18
   ATP + Nicotinamide ribonucleotide ⇌ PPi + NAD  (cytosol)

2. Nicotinate-nucleotide:pyrophosphate phosphoribosyltransferase (carboxylating), EC 2.4.2.19
   H+ + PRPP + Quinolinate → PPi + CO2 + Nicotinate ribonucleotide  (cytosol)

3. ATP:nicotinamide-nucleotide adenylyltransferase, EC 2.7.7.18
   ATP + Nicotinate ribonucleotide ⇌ PPi + Deamido-NAD  (cytosol)

4. deamido-NAD+:ammonia ligase (AMP-forming), EC 6.3.5.1
   NH3 + ATP + Deamido-NAD → PPi + 2 H+ + NAD + AMP  (cytosol)
   Genes: NC_019748_1_4542813_4541095

5. Deamido-NAD+:L-glutamine amido-ligase (AMP-forming), EC 6.3.5.1
   H2O + ATP + L-Glutamine + Deamido-NAD → PPi + 2 H+ + NAD + L-Glutamate + AMP  (cytosol)
   Genes: NC_019748_1_4542813_4541095

Subsystem: NAD biosynthesis from 2-amino-3-carboxymuconate semialdehyde